One subsystem of Path2Models BMID000000142346, a genome-scale metabolic model of Alteromonas macleodii ATCC 27126: 25 reactions and 17 genes.
The model assigns no subsystems; reactions are grouped by the KEGG pathway of their KEGG reaction, so a group may be only a fragment of its pathway. Arrows are two-way because the pipeline did not curate directions.

reaction | equation | compartment | EC | gene rule | PMID
CDP-diacylglycerol:L-serine 3-phosphatidyltransferase | H(+) + CMP + 3-sn-phosphatidyl-L-serine <-> a CDP-diacylglycerol + L-serine | intracellular | 2.7.8.8 | MASE_12255 | -
CTP:phosphatidate cytidyltransferase | H(+) + diphosphate(3-) + a CDP-diacylglycerol <-> H(+) + a 1,2-diacylglycerol-3-phosphate + CTP(3-) | intracellular | 2.7.7.41 | MASE_04465 | -
acyl-CoA:1-acyl-sn-glycerol-3-phosphate 2-O-acyltransferase | a 1,2-diacylglycerol-3-phosphate + CoA <-> 1-acyl-sn-glycerol 3-phosphate + acyl-CoA | intracellular | 2.3.1.51 | MASE_15075 | -
acyl-CoA:sn-glycerol-3-phosphate 1-O-acyltransferase | CoA + 1-acyl-sn-glycerol 3-phosphate <-> acyl-CoA + sn-glycerol 3-phosphate(2-) | intracellular | 2.3.1.15 | MASE_02970 or MASE_07895 or MASE_19365 | -
sn-Glycero-3-phosphoethanolamine glycerophosphohydrolase | H2O + sn-glycero-3-phosphoethanolamine zwitterion <-> H(+) + ethanolamine + sn-glycerol 3-phosphate(2-) | intracellular | 3.1.4.2, 3.1.4.46 | MASE_01925 or MASE_05605 | -
L-1-phosphatidylethanolamine:L-serine phosphatidyltransferase | ethanolamine + 3-sn-phosphatidyl-L-serine <-> sn-glycero-3-phosphoethanolamine zwitterion + L-serine | intracellular | 2.7.8.29 | MASE_01935 | -
Phosphatidylethanolamine 2-acylhydrolase | H2O + sn-glycero-3-phosphoethanolamine zwitterion <-> H(+) + fatty acid anion + 1-acyl-sn-glycero-3-phosphoethanolamine | intracellular | 3.1.1.4 | MASE_12760 | -
Phosphatidylcholine 1-acylhydrolase | H(+) + 2-acylglycerophosphocholine + fatty acid anion <-> H(+) + a 1,2-diacyl-sn-glycero-3-phosphocholine + H2O | intracellular | 3.1.1.32 | MASE_12760 | -
Phosphatidylcholine 2-acylhydrolase | H(+) + fatty acid anion + 1-acylglycerophosphocholine <-> H(+) + a 1,2-diacyl-sn-glycero-3-phosphocholine + H2O | intracellular | 3.1.1.4 | MASE_12760 | -
Phosphatidylserine 1-acylhydrolase | H2O + 3-sn-phosphatidyl-L-serine <-> 2-acyl-sn-glycero-3-phosphoserine + fatty acid anion | intracellular | 3.1.1.32 | MASE_12760 | -
Phosphatidylethanolamine 1-acylhydrolase | H2O + sn-glycero-3-phosphoethanolamine zwitterion <-> H(+) + fatty acid anion + 2-acyl-sn-glycero-3-phosphoethanolamine | intracellular | 3.1.1.32 | MASE_12760 | -
1-Acyl-sn-glycero-3-phosphoethanolamine aldehydohydrolase | H2O + 1-acyl-sn-glycero-3-phosphoethanolamine <-> H(+) + sn-glycero-3-phosphoethanolamine zwitterion + fatty acid anion | intracellular | 3.1.1.5 | MASE_01860 | -
L-2-Lysophosphatidylethanolamine aldehydohydrolase | H2O + 2-acyl-sn-glycero-3-phosphoethanolamine <-> sn-glycero-3-phosphoethanolamine zwitterion + fatty acid anion | intracellular | 3.1.1.5 | MASE_01860 | -
R02744 | H2O + 2-acylglycerophosphocholine <-> H(+) + L-alpha-glycerophosphocholine + fatty acid anion | intracellular | 3.1.1.5 | MASE_01860 | -
1-Acyl-sn-glycero-3-phosphocholine acylhydrolase | H2O + 1-acylglycerophosphocholine <-> L-alpha-glycerophosphocholine + fatty acid anion | intracellular | 3.1.1.4, 3.1.1.5 | MASE_01860 | -
sn-Glycero-3-phosphocholine glycerophosphohydrolase | H2O + L-alpha-glycerophosphocholine <-> H(+) + sn-glycerol 3-phosphate(2-) + choline | intracellular | 3.1.4.2, 3.1.4.46 | MASE_01925 or MASE_05605 | -
sn-Glycerol-3-phosphate:NAD+ 2-oxidoreductase | H(+) + NADH(2-) + glycerone phosphate <-> sn-glycerol 3-phosphate(2-) + NAD(+) | intracellular | 1.1.1.261, 1.1.1.8, 1.1.1.94 | MASE_01890 | -
sn-Glycerol-3-phosphate:NADP+ 2-oxidoreductase | H(+) + NADPH + glycerone phosphate <-> NADP(+) + sn-glycerol 3-phosphate(2-) | intracellular | 1.1.1.261, 1.1.1.94 | MASE_01890 | -
sn-Glycerol-3-phosphate:(acceptor) 2-oxidoreductase | H(+) + sn-glycerol 3-phosphate(2-) + FAD <-> H(+) + FADH2 + glycerone phosphate | intracellular | 1.1.5.3, 1.1.99.5 | MASE_00950 | -
Phosphatidylglycerophosphate phosphohydrolase | H2O + 3-(3-sn-phosphatidyl)-sn-glycerol 1-phosphate <-> sn-glycerol 3-phosphate(2-) + phosphate | intracellular | 3.1.3.27 | MASE_12395 | -
CDP-diacylglycerol:sn-glycerol-3-phosphate 3-phosphatidyltransferase | H(+) + CMP + 3-(3-sn-phosphatidyl)-sn-glycerol 1-phosphate <-> a CDP-diacylglycerol + sn-glycerol 3-phosphate(2-) | intracellular | 2.7.8.5 | MASE_09925 | -
Phsophatidyl-L-serine carboxy-lyase | H(+) + 3-sn-phosphatidyl-L-serine <-> CO(2) + sn-glycero-3-phosphoethanolamine zwitterion | intracellular | 4.1.1.65 | MASE_01935 | -
ATP:1,2-diacylglycerol 3-phosphotransferase | H(+) + a 1,2-diacylglycerol-3-phosphate + ADP <-> ATP + 1,2-diacyl-sn-glycerol | intracellular | 2.7.1.107 | MASE_03590 or MASE_09780 | -
1,2-diacyl-sn-glycerol 3-phosphate phosphohydrolase | 1,2-diacyl-sn-glycerol + phosphate <-> a 1,2-diacylglycerol-3-phosphate + H2O | intracellular | 3.1.3.4, 3.1.3.81 | MASE_03590 or MASE_09780 | -
CTP:1,2-diacyl-sn-glycerol 3-phosphotransferase | H(+) + a 1,2-diacylglycerol-3-phosphate + CDP <-> 1,2-diacyl-sn-glycerol + CTP(3-) | intracellular | 2.7.1.174 | MASE_03590 or MASE_09780 | -

Subsystem: Glycerophospholipid metabolism